GCF_916862475 (apachecolab/GEM-Generation-Pipeline): Transport
Organism: an organism or community that the file does not name
137 reactions and 118 genes.
The model file names no subsystems; reactions are grouped by the subsystem or pathway that their identifiers have in BiGG, VMH, KEGG or MetaCyc, so a group may be only a fragment of its pathway.

reaction | equation | compartment | EC | gene rule | PMID
2PGLYCt6: 2 Phosphoglycolate transport inout via proton symport | 2-Phosphoglycolate [extracellular space] + H+ [extracellular space] ⇌ 2-Phosphoglycolate [cytosol] + H+ [cytosol] | several | - | - | -
3AMPt6: 3  AMP transport inout via proton symport | 3 AMP [extracellular space] + H+ [extracellular space] → 3 AMP [cytosol] + H+ [cytosol] | several | - | - | -
3CMPt6: 3  CMP transport in via proton symport | 3 CMP [extracellular space] + H+ [extracellular space] → 3 CMP [cytosol] + H+ [cytosol] | several | - | - | -
3UMPt6: 3  UMP transport in via proton symport | 3 UMP [extracellular space] + H+ [extracellular space] → 3 UMP [cytosol] + H+ [cytosol] | several | - | - | -
4HBAt: MNXR68734 | 4-Hydroxy-benzyl alcohol [extracellular space] ⇌ 4-Hydroxy-benzyl alcohol [cytosol] | several | - | - | -
ACGApts: N-Acetyl-D-glucosamine transport via PEP:Pyr PTS | N-Acetyl-D-glucosamine [extracellular space] + Phosphoenolpyruvate [cytosol] → N-Acetyl-D-glucosamine 6-phosphate [cytosol] + Pyruvate [cytosol] | several | - | WP_056862421.1 | -
GALpts: Galactose transport via PTS | D-Galactose [extracellular space] + Phosphoenolpyruvate [cytosol] ⇌ D-Galactose 6-phosphate [cytosol] + Pyruvate [cytosol] | several | - | WP_056862421.1 | -
ACTNabc: Acetoin transport via ABC system | R Acetoin [extracellular space] + ATP [cytosol] + H2O [cytosol] → R Acetoin [cytosol] + ADP [cytosol] + H+ [cytosol] + Phosphate [cytosol] | several | - | WP_056864531.1 | -
ACYSBMNt | Acetyl-cystine-bimane [cytosol] ⇌ Acetyl-cystine-bimane [extracellular space] | several | - | - | -
ALAabc: L-alanine transport via ABC system | L-Alanine [extracellular space] + ATP [cytosol] + H2O [cytosol] → ADP [cytosol] + L-Alanine [cytosol] + H+ [cytosol] + Phosphate [cytosol] | several | - | WP_056865031.1 or WP_056903546.1 or (WP_082503315.1 and WP_228941545.1 and WP_228941546.1) | -
ARBT6Pt | Arbutin 6-phosphate [extracellular space] ⇌ Arbutin 6-phosphate [cytosol] | several | - | - | -
ARBTpts: Arbutin transport via PEPPyr PTS | Arbutin [extracellular space] + Phosphoenolpyruvate [cytosol] → Arbutin 6-phosphate [cytosol] + Pyruvate [cytosol] | several | - | WP_056862421.1 | -
ARBabc: L-arabinose transport via ABC system | L-Arabinose [extracellular space] + ATP [cytosol] + H2O [cytosol] → ADP [cytosol] + L-Arabinose [cytosol] + H+ [cytosol] + Phosphate [cytosol] | several | 3.6.3.17 | WP_056903562.1 and WP_228941090.1 | -
ASCBpts: L-ascorbate transport via PEP:Pyr PTS | L-Ascorbate [extracellular space] + Phosphoenolpyruvate [cytosol] → L-ascorbate-6-phosphate [cytosol] + Pyruvate [cytosol] | several | - | WP_056862421.1 | -
ASO3tex_1: Arsenite transport via diffusion (extracellular to cytoplasm) | Arsenite [cytosol] ⇌ Arsenite [extracellular space] | several | - | - | -
ASPabc: L-aspartate transport via ABC system | L-Aspartate [extracellular space] + ATP [cytosol] + H2O [cytosol] → ADP [cytosol] + L-Aspartate [cytosol] + H+ [cytosol] + Phosphate [cytosol] | several | 3.6.3.21 | WP_056865031.1 or WP_056903546.1 or (WP_056865031.1 and WP_056903546.1) | -
ASPt2r: L aspartate reversible transport via proton symport | L-Aspartate [extracellular space] + H+ [extracellular space] → L-Aspartate [cytosol] + H+ [cytosol] | several | - | WP_056864325.1 | -
BMNt | Bimane [cytosol] ⇌ Bimane [extracellular space] | several | - | - | -
BTNt: Biotin ABC transporter | ATP [cytosol] + Biotin [extracellular space] + H2O [cytosol] → ADP [cytosol] + Biotin [cytosol] + H+ [cytosol] + Phosphate [cytosol] | several | - | WP_228943202.1 | -
BUTSabc: Butanesulfonate transport via ABC system | ATP [cytosol] + Butanesulfonate [extracellular space] + H2O [cytosol] → ADP [cytosol] + Butanesulfonate [cytosol] + H+ [cytosol] + Phosphate [cytosol] | several | - | WP_228943059.1 | -
BZALt: Benzaldehyde transport | Benzaldehyde [cytosol] ⇌ Benzaldehyde [extracellular space] | several | - | - | -
CHOLSabc_1: Choline sulfate transport in via ABC system | ATP [cytosol] + Choline sulfate [extracellular space] + H2O [cytosol] → ADP [cytosol] + Choline sulfate [cytosol] + H+ [cytosol] + Phosphate [cytosol] | several | - | WP_228941415.1 or (WP_228941414.1 and WP_228941415.1) | -
CHSTEROLt_1: MNXR1163 | ATP [cytosol] + Chsterol c [extracellular space] + H2O [cytosol] → ADP [cytosol] + Chsterol c [cytosol] + H+ [cytosol] + Phosphate [cytosol] | several | - | WP_056864783.1 and WP_056864784.1 and WP_056905349.1 and WP_193662011.1 and WP_193662014.1 and WP_228942308.1 and WP_228942309.1 and WP_228942310.1 | -
COAt | CoA [extracellular space] ⇌ CoA [cytosol] | several | - | - | -
CRNabc: L-carnitine transport via ABC system | ATP [cytosol] + L-Carnitine [extracellular space] + H2O [cytosol] → ADP [cytosol] + L-Carnitine [cytosol] + H+ [cytosol] + Phosphate [cytosol] | several | - | WP_228941415.1 or (WP_228941414.1 and WP_228941415.1) or (WP_082500385.1 and WP_200919156.1 and WP_228941604.1) | -
CYSabc: L-cysteine transport via ABC system | ATP [cytosol] + L-Cysteine [extracellular space] + H2O [cytosol] → ADP [cytosol] + L-Cysteine [cytosol] + H+ [cytosol] + Phosphate [cytosol] | several | 3.6.3.21 | WP_056865031.1 or WP_056903546.1 | -
Clt: Major Facilitator(MFS) TCDB:2.A.1.14.6 | Chloride [extracellular space] ⇌ Chloride [cytosol] | several | - | - | -
DIPEPabc1: Dipeptide transport via ABC system  ala asp | Ala L asp L [extracellular space] + ATP [cytosol] + H2O [cytosol] → ADP [cytosol] + Ala L asp L [cytosol] + H+ [cytosol] + Phosphate [cytosol] | several | - | WP_056862770.1 and WP_056862771.1 | -
DIPEPabc10: Dipeptide transport via ABC system  gly glu | ATP [cytosol] + Gly glu L [extracellular space] + H2O [cytosol] → ADP [cytosol] + Gly glu L [cytosol] + H+ [cytosol] + Phosphate [cytosol] | several | - | WP_056862770.1 and WP_056862771.1 | -
DIPEPabc12: Dipeptide transport via ABC system  met ala | ATP [cytosol] + H2O [cytosol] + Met L ala L C8H16N2O3S [extracellular space] → ADP [cytosol] + H+ [cytosol] + Met L ala L C8H16N2O3S [cytosol] + Phosphate [cytosol] | several | - | WP_056862770.1 and WP_056862771.1 | -
DIPEPabc13: Dipeptide transport via ABC system  gly asp | ATP [cytosol] + Gly asp L [extracellular space] + H2O [cytosol] → ADP [cytosol] + Gly asp L [cytosol] + H+ [cytosol] + Phosphate [cytosol] | several | - | WP_056862770.1 and WP_056862771.1 | -
DIPEPabc14: Dipeptide transport via ABC system  gly pro L | ATP [cytosol] + Gly pro L C7H12N2O3 [extracellular space] + H2O [cytosol] → ADP [cytosol] + Gly pro L C7H12N2O3 [cytosol] + H+ [cytosol] + Phosphate [cytosol] | several | - | WP_056862770.1 and WP_056862771.1 | -
DIPEPabc15: Dipeptide transport via ABC system  cgly | ATP [cytosol] + Cys Gly [extracellular space] + H2O [cytosol] → ADP [cytosol] + Cys Gly [cytosol] + H+ [cytosol] + Phosphate [cytosol] | several | - | WP_056862770.1 and WP_056862771.1 | -
DIPEPabc3: Dipeptide transport via ABC system  ala glu | Ala L glu L [extracellular space] + ATP [cytosol] + H2O [cytosol] → ADP [cytosol] + Ala L glu L [cytosol] + H+ [cytosol] + Phosphate [cytosol] | several | - | WP_056862770.1 and WP_056862771.1 | -
DIPEPabc8: Dipeptide transport via ABC system  gly asn | ATP [cytosol] + Gly asn L [extracellular space] + H2O [cytosol] → ADP [cytosol] + Gly asn L [cytosol] + H+ [cytosol] + Phosphate [cytosol] | several | - | WP_056862770.1 and WP_056862771.1 | -
DRIBtex_1: 5-Deoxy-D-ribose transport by diffusion | 5'-deoxyribose [cytosol] → 5'-deoxyribose [extracellular space] | several | - | - | -
DRU1Ptex: S-methyl-5-thio-D-ribose 1-phosphate transport via diffusion | 5-Methylthio-5-deoxy-D-ribulose 1-phosphate [cytosol] → 5-Methylthio-5-deoxy-D-ribulose 1-phosphate [extracellular space] | several | - | - | -
DTMPt6: DTMP transport inout via proton symport | DTMP [extracellular space] + H+ [extracellular space] → DTMP [cytosol] + H+ [cytosol] | several | - | - | -
DXYLUDtex: 1-deoxy-d-xyluose transport | 1-deoxy-D-xylulose [extracellular space] ⇌ 1-deoxy-D-xylulose [periplasm] | several | - | - | -
ETHSabc: Ethanesulfonate transport via ABC system | ATP [cytosol] + Ethanesulfonate [extracellular space] + H2O [cytosol] → ADP [cytosol] + Ethanesulfonate [cytosol] + H+ [cytosol] + Phosphate [cytosol] | several | - | WP_228943059.1 | -
FE2abc: Iron (II) transport via ABC system | ATP [cytosol] + Fe2+ [extracellular space] + H2O [cytosol] → ADP [cytosol] + Fe2+ [cytosol] + H+ [cytosol] + Phosphate [cytosol] | several | - | WP_228942977.1 or (WP_228942977.1 and WP_228943178.1) | -
FE3DCITabc: Iron transport from ferric-dicitrate via ABC system | ATP [cytosol] + Fe(III)dicitrate [extracellular space] + H2O [cytosol] → ADP [cytosol] + 2 Citrate [cytosol] + Iron (Fe3+) [cytosol] + H+ [cytosol] + Phosphate [cytosol] | several | - | WP_228943178.1 | -
FE3abc: Iron (III) transport via ABC system | ATP [cytosol] + Iron (Fe3+) [extracellular space] + H2O [cytosol] → ADP [cytosol] + Iron (Fe3+) [cytosol] + H+ [cytosol] + Phosphate [cytosol] | several | 3.6.3.30 | WP_056864374.1 or WP_228941426.1 or WP_228942977.1 or WP_228942978.1 or (WP_056864374.1 and WP_228941426.1) or (WP_228941426.1 and WP_228942977.1) | -
FEDCabc: Iron  III  dicitrate transport via ABC system | ATP [cytosol] + 2 Citrate [extracellular space] + Iron (Fe3+) [extracellular space] + H2O [cytosol] → ADP [cytosol] + 2 Citrate [cytosol] + Iron (Fe3+) [cytosol] + H+ [cytosol] + Phosphate [cytosol] | several | - | WP_200918951.1 | -
FRUpts: D-fructose transport via PEP:Pyr PTS | D-Fructose [extracellular space] + Phosphoenolpyruvate [cytosol] → D-Fructose 1-phosphate [cytosol] + Pyruvate [cytosol] | several | - | WP_056862421.1 or WP_056863168.1 or (WP_056862421.1 and WP_228942180.1) or (WP_056862421.1 and WP_228943480.1) | -
FUMt2r: Fumarate reversible transport via symport | Fumarate [extracellular space] + H+ [extracellular space] → Fumarate [cytosol] + H+ [cytosol] | several | - | WP_056862732.1 | -
GALTpts: Galactitol transport via PEP:Pyr PTS | Galactitol [extracellular space] + Phosphoenolpyruvate [cytosol] → Galactitol 1-phosphate [cytosol] + Pyruvate [cytosol] | several | - | WP_056862421.1 | -
GAMpts: D-glucosamine transport via PEP:Pyr PTS | D-Glucosamine [extracellular space] + Phosphoenolpyruvate [cytosol] → D-Glucosamine 6-phosphate [cytosol] + Pyruvate [cytosol] | several | - | WP_056862421.1 | -
GLCabc: D-glucose transport via ABC system | ATP [cytosol] + D-Glucose [extracellular space] + H2O [cytosol] → ADP [cytosol] + D-Glucose [cytosol] + H+ [cytosol] + Phosphate [cytosol] | several | 3.6.3.17 | (WP_056903562.1 and WP_200920153.1 and WP_228941350.1) or (WP_165699020.1 and WP_228941347.1 and WP_228941348.1 and WP_228941349.1) | -
GLCpts: D-glucose transport via PEP:Pyr PTS | D-Glucose [extracellular space] + Phosphoenolpyruvate [cytosol] → D-Glucose 6-phosphate [cytosol] + Pyruvate [cytosol] | several | - | WP_056862421.1 | -
GLNabc: L-glutamine transport via ABC system | ATP [cytosol] + L-Glutamine [extracellular space] + H2O [cytosol] → ADP [cytosol] + L-Glutamine [cytosol] + H+ [cytosol] + Phosphate [cytosol] | several | 3.6.3.21 | WP_056863171.1 or WP_056865031.1 or WP_056903546.1 or WP_228943005.1 or (WP_056903547.1 and WP_228942989.1) or (WP_056865031.1 and WP_056903546.1 and WP_056903547.1) | -
GLUabc: L-glutamate transport via ABC system | ATP [cytosol] + L-Glutamate [extracellular space] + H2O [cytosol] → ADP [cytosol] + L-Glutamate [cytosol] + H+ [cytosol] + Phosphate [cytosol] | several | 3.6.3.21 | WP_056865031.1 or WP_056903546.1 or (WP_056865031.1 and WP_056903546.1) | -
GLUt2r: L glutamate transport via proton symport  reversible | L-Glutamate [extracellular space] + H+ [extracellular space] → L-Glutamate [cytosol] + H+ [cytosol] | several | - | WP_056864325.1 | -
GLUt4: Na+/glutamate symport | L-Glutamate [extracellular space] + Sodium [extracellular space] → L-Glutamate [cytosol] + Sodium [cytosol] | several | - | WP_056864325.1 | -
GLYBabc: Glycine betaine transport via ABC system | ATP [cytosol] + Glycine betaine [extracellular space] + H2O [cytosol] → ADP [cytosol] + Glycine betaine [cytosol] + H+ [cytosol] + Phosphate [cytosol] | several | - | WP_228941414.1 or (WP_228941414.1 and WP_228941415.1) or (WP_082500385.1 and WP_200919156.1 and WP_228941604.1) | -
GLYBt2r: Glycine betaine transport via proton symport, reversible | Glycine betaine [extracellular space] + H+ [extracellular space] → Glycine betaine [cytosol] + H+ [cytosol] | several | - | WP_228941523.1 | -
GLYC3Pabc: Sn-Glycerol 3-phosphate transport via ABC system | ATP [cytosol] + Glycerol 3-phosphate [extracellular space] + H2O [cytosol] → ADP [cytosol] + Glycerol 3-phosphate [cytosol] + H+ [cytosol] + Phosphate [cytosol] | several | 3.6.3.20 | WP_228941350.1 | -
GLYabcpp: Glycine transport via ABC system | ATP [cytosol] + Glycine [periplasm] + H2O [cytosol] → ADP [cytosol] + Glycine [cytosol] + H+ [cytosol] + Phosphate [cytosol] | several | - | WP_228942989.1 or (WP_056862538.1 and WP_056862541.1 and WP_056904499.1 and WP_156697704.1 and WP_228943039.1) | -
GTHRDt2_1: Glutathione transport | ATP [cytosol] + Reduced glutathione [extracellular space] + H2O [cytosol] → ADP [cytosol] + Reduced glutathione [cytosol] + H+ [cytosol] + Phosphate [cytosol] | several | - | WP_056862771.1 or WP_056903546.1 or WP_228943334.1 | -
H2St1: H2s transport (diffusion) | Hydrogen sulfide [cytosol] ⇌ Hydrogen sulfide [extracellular space] | several | - | none (spontaneous) | -
HEXSabc: Hexanesulfonate transport via ABC system | ATP [cytosol] + H2O [cytosol] + Hexanesulfonate [extracellular space] → ADP [cytosol] + H+ [cytosol] + Hexanesulfonate [cytosol] + Phosphate [cytosol] | several | - | WP_228943059.1 | -
HIAt: THIA Transport | 3-[(3aS,4S,5R,7aS)-5-hydroxy-7a-methyl-1-oxo-octahydro-1H-indene-4-carboxylate [extracellular space] ⇌ 3-[(3aS,4S,5R,7aS)-5-hydroxy-7a-methyl-1-oxo-octahydro-1H-indene-4-carboxylate [cytosol] | several | - | - | -
HISabc: L-histidine transport via ABC system | ATP [cytosol] + H2O [cytosol] + L-Histidine [extracellular space] → ADP [cytosol] + H+ [cytosol] + L-Histidine [cytosol] + Phosphate [cytosol] | several | 3.6.3.21 | WP_056865031.1 or WP_056903546.1 or WP_228942989.1 | -
HPACt2r: Ydroxyphenylacetate transport in via proton symporter | 4-Hydroxyphenylacetate [extracellular space] + H+ [extracellular space] → 4-Hydroxyphenylacetate [cytosol] + H+ [cytosol] | several | - | - | -
ILEabc: L-isoleucine transport via ABC system | ATP [cytosol] + H2O [cytosol] + L-Isoleucine [extracellular space] → ADP [cytosol] + H+ [cytosol] + L-Isoleucine [cytosol] + Phosphate [cytosol] | several | - | WP_056865031.1 or WP_056903546.1 or (WP_082503315.1 and WP_228941545.1 and WP_228941546.1) | -
INOST_Et: Myo-Inositol transport (transport mechanism unknown - evidence from biolog data) | Myo-Inositol [extracellular space] ⇌ Myo-Inositol [cytosol] | several | - | - | -
ISTNTabc: Isethionate transport via ABC system | ATP [cytosol] + H2O [cytosol] + Isethionate [extracellular space] → ADP [cytosol] + H+ [cytosol] + Isethionate [cytosol] + Phosphate [cytosol] | several | - | WP_228943059.1 | -
Kabc: Potassium ABC transporter | ATP [cytosol] + H2O [cytosol] + Potassium [extracellular space] → ADP [cytosol] + H+ [cytosol] + Potassium [cytosol] + Phosphate [cytosol] | several | 3.6.3.10, 3.6.3.12 | WP_228942449.1 or (WP_056903561.1 and WP_228941088.1 and WP_228941188.1) | -
Kt1: Potassium transport via uniport (facilitated diffusion) | Potassium [extracellular space] ⇌ Potassium [cytosol] | several | - | WP_056863235.1 or (WP_056862594.1 and WP_228943531.1) | -
LCTSabc: Lactose transport via ABC system (import) | ATP [cytosol] + H2O [cytosol] + Lactose [extracellular space] → ADP [cytosol] + H+ [cytosol] + Lactose [cytosol] + Phosphate [cytosol] | several | - | WP_056903562.1 | -
LCYSTabc: Cysteate transport via ABC system | L-Cysteate [extracellular space] + ATP [cytosol] + H2O [cytosol] → L-Cysteate [cytosol] + ADP [cytosol] + H+ [cytosol] + Phosphate [cytosol] | several | - | WP_228943059.1 | -
LEUabc: L-leucine transport via ABC system | ATP [cytosol] + H2O [cytosol] + L-Leucine [extracellular space] → ADP [cytosol] + H+ [cytosol] + L-Leucine [cytosol] + Phosphate [cytosol] | several | - | WP_056865031.1 or WP_056903546.1 or (WP_082503315.1 and WP_228941545.1 and WP_228941546.1) | -
LEUt4rpp: L-leucine transport in via sodium symport | L-Leucine [periplasm] + Sodium [periplasm] ⇌ L-Leucine [cytosol] + Sodium [cytosol] | several | - | - | -
LYSt3r: L lysine transport out via proton antiport reversible | H+ [extracellular space] + L-Lysine [cytosol] → H+ [cytosol] + L-Lysine [extracellular space] | several | - | WP_156697944.1 | -
MALTHPabc | ATP [cytosol] + H2O [cytosol] + Maltoheptaose [extracellular space] → ADP [cytosol] + H+ [cytosol] + Maltoheptaose [cytosol] + Phosphate [cytosol] | several | - | WP_165699020.1 and WP_228941348.1 and WP_228941349.1 | -
MALTabc: Maltose transport via ABC system | ATP [cytosol] + H2O [cytosol] + Maltose [extracellular space] → ADP [cytosol] + H+ [cytosol] + Maltose [cytosol] + Phosphate [cytosol] | several | 3.6.3.19 | WP_228941392.1 or (WP_056903562.1 and WP_200920153.1 and WP_228941350.1) or (WP_165699020.1 and WP_228941347.1 and WP_228941348.1 and WP_228941349.1) | -
MALTpts: Maltose transport via PEP:Pyr PTS | Maltose [extracellular space] + Phosphoenolpyruvate [cytosol] → Maltose 6'-phosphate [cytosol] + Pyruvate [cytosol] | several | - | WP_056862421.1 | -
MALt2r: L malate reversible transport via proton symport | H+ [extracellular space] + L-Malate [extracellular space] → H+ [cytosol] + L-Malate [cytosol] | several | - | WP_056862732.1 | -
MANpts: D-mannose transport via PEP:Pyr PTS | D-Mannose [extracellular space] + Phosphoenolpyruvate [cytosol] → D-Mannose 6-phosphate [cytosol] + Pyruvate [cytosol] | several | - | WP_056862421.1 or (WP_056862421.1 and WP_228943480.1) | -
METDabc: D-methionine transport via ABC system | ATP [cytosol] + H2O [cytosol] + D-Methionine [extracellular space] → ADP [cytosol] + H+ [cytosol] + D-Methionine [cytosol] + Phosphate [cytosol] | several | - | WP_056864531.1 | -
METSRabc: L methionine R oxide transport via ABC system | ATP [cytosol] + H2O [cytosol] + L methionine R oxide [extracellular space] → ADP [cytosol] + H+ [cytosol] + L methionine R oxide [cytosol] + Phosphate [cytosol] | several | - | WP_056864531.1 | -
METSabc: L methionine S oxide transport via ABC system | ATP [cytosol] + H2O [cytosol] + L Methionine S oxide [extracellular space] → ADP [cytosol] + H+ [cytosol] + L Methionine S oxide [cytosol] + Phosphate [cytosol] | several | - | WP_056864531.1 | -
METabc: L-methionine transport via ABC system | ATP [cytosol] + H2O [cytosol] + L-Methionine [extracellular space] → ADP [cytosol] + H+ [cytosol] + L-Methionine [cytosol] + Phosphate [cytosol] | several | - | WP_056864531.1 or WP_056865031.1 or WP_056903546.1 | -
MGt5: Magnesium transport in/out via permease (no H+) | Magnesium [cytosol] ⇌ Magnesium [extracellular space] | several | - | WP_162242278.1 or WP_193661215.1 or WP_228943510.1 | -
MNLpts: Mannitol transport via PEP:Pyr PTS | D-Mannitol [extracellular space] + Phosphoenolpyruvate [cytosol] → D-Mannitol 1-phosphate [cytosol] + Pyruvate [cytosol] | several | - | WP_056862421.1 | -
MNabc: Manganese transport via ABC system | ATP [cytosol] + H2O [cytosol] + Manganese [extracellular space] → ADP [cytosol] + H+ [cytosol] + Manganese [cytosol] + Phosphate [cytosol] | several | 3.6.3.35 | WP_056864331.1 or WP_056864374.1 or WP_228942579.1 | -
MNt2: Manganese transport in via proton symport | H+ [extracellular space] + Manganese [extracellular space] → H+ [cytosol] + Manganese [cytosol] | several | - | WP_056863167.1 | -
MSO3abc: Methanesulfonate transport via ABC system | ATP [cytosol] + H2O [cytosol] + Methanesulfonate [extracellular space] → ADP [cytosol] + H+ [cytosol] + Methanesulfonate [cytosol] + Phosphate [cytosol] | several | - | WP_228943059.1 | -
NAt3_2: Sodium proton antiporter (H:NA is 2) | 2 H+ [extracellular space] + Sodium [cytosol] → 2 H+ [cytosol] + Sodium [extracellular space] | several | - | WP_228941561.1 or (WP_228941561.1 and WP_228941562.1) | -
NIabc: Nickel transport via ABC system | ATP [cytosol] + H2O [cytosol] + Nickel [extracellular space] → ADP [cytosol] + H+ [cytosol] + Nickel [cytosol] + Phosphate [cytosol] | several | 3.6.3.24 | WP_228943334.1 | -
OXAt_1 | Oxalate [extracellular space] ⇌ Oxalate [cytosol] | several | - | - | -
PIabc: Phosphate transport via ABC system | ATP [cytosol] + H2O [cytosol] + Phosphate [extracellular space] → ADP [cytosol] + H+ [cytosol] + 2 Phosphate [cytosol] | several | 3.6.3.27 | WP_056863405.1 or WP_056863412.1 or (WP_056863403.1 and WP_056863404.1) or (WP_056863404.1 and WP_228942507.1) or (WP_056863403.1 and WP_056863404.1 and WP_228942507.1) | -
PROHISGLUtr: Tripeptide Opp3 transport | ATP [cytosol] + H2O [cytosol] + Proline-histidine-glutamine tripeptide [extracellular space] → ADP [cytosol] + H+ [cytosol] + Phosphate [cytosol] + Proline-histidine-glutamine tripeptide [cytosol] | several | - | WP_056862771.1 | -
PROabc: L-proline transport via ABC system | ATP [cytosol] + H2O [cytosol] + L-Proline [extracellular space] → ADP [cytosol] + H+ [cytosol] + Phosphate [cytosol] + L-Proline [cytosol] | several | - | WP_056865031.1 or WP_056903546.1 or WP_228941414.1 or (WP_082500385.1 and WP_200919156.1 and WP_228941604.1) | -
PTRCabc: Putrescine transport via ABC system | ATP [cytosol] + H2O [cytosol] + Putrescine [extracellular space] → ADP [cytosol] + H+ [cytosol] + Phosphate [cytosol] + Putrescine [cytosol] | several | 3.6.3.31 | WP_228941595.1 or WP_228941795.1 or (WP_228941793.1 and WP_228941794.1 and WP_228941795.1 and WP_228941796.1) | -
RAFFINt2: Raffinose transport in via proton symport | H+ [extracellular space] + Raffinose [extracellular space] → H+ [cytosol] + Raffinose [cytosol] | several | - | - | -
RIBFLVt2: Riboflavin transport in via proton symport | H+ [extracellular space] + Riboflavin C17H20N4O6 [extracellular space] → H+ [cytosol] + Riboflavin C17H20N4O6 [cytosol] | several | - | - | -
RMNabc: L-rhamnose transport (ATP-dependent) | ATP [cytosol] + H2O [cytosol] + L-Rhamnose [extracellular space] → ADP [cytosol] + H+ [cytosol] + Phosphate [cytosol] + L-Rhamnose [cytosol] | several | - | WP_056862771.1 and WP_228943337.1 | -
SALCt | Salicylate [extracellular space] ⇌ Salicylate [cytosol] | several | - | - | -
SERGLUGLNtr: Tripeptide transport | ATP [cytosol] + H2O [cytosol] + Serine-glutamine-glycine tripeptide [extracellular space] → ADP [cytosol] + H+ [cytosol] + Phosphate [cytosol] + Serine-glutamine-glycine tripeptide [cytosol] | several | - | WP_056862771.1 | -
SERabcpp: L-serine transport via ABC system (periplasm) | ATP [cytosol] + H2O [cytosol] + L-Serine [periplasm] → ADP [cytosol] + H+ [cytosol] + Phosphate [cytosol] + L-Serine [cytosol] | several | - | WP_056862538.1 and WP_056862541.1 and WP_056904499.1 and WP_156697704.1 and WP_228943039.1 | -
SMIA1abc: Siderophore Mediated Iron Acquisition: Staphyloferrin A transport via ABC | ATP [cytosol] + H2O [cytosol] + Iron bound extracellular staphyloferrin B [extracellular space] → ADP [cytosol] + Fe2+ [cytosol] + H+ [cytosol] + Phosphate [cytosol] + Staphyloferrin B [cytosol] | several | - | WP_228942977.1 and WP_228943178.1 | -
STFRNBt | Staphyloferrin B [cytosol] → Staphyloferrin B [extracellular space] | several | - | - | -
SMIA2abc: Siderophore Mediated Iron Acquisition: Staphyloferrin B transport via ABC | ATP [cytosol] + H2O [cytosol] + Iron bound extracellular staphyloferrin A [extracellular space] → ADP [cytosol] + Fe2+ [cytosol] + H+ [cytosol] + Phosphate [cytosol] + Staphyloferrin A [cytosol] | several | - | WP_228942977.1 | -
SMIA1Eabc: Siderophore Mediated Iron Acquisition: Staphyloferrin A export | ATP [cytosol] + H2O [cytosol] + Staphyloferrin A [cytosol] → ADP [cytosol] + H+ [cytosol] + Phosphate [cytosol] + Staphyloferrin A [extracellular space] | several | - | WP_228942977.1 and WP_228943178.1 | -
STFRNAt | Staphyloferrin A [cytosol] → Staphyloferrin A [extracellular space] | several | - | WP_228942193.1 | -
SO4t2: Sulfate transport in via proton symport | H+ [extracellular space] + Sulfate [extracellular space] → H+ [cytosol] + Sulfate [cytosol] | several | - | WP_056863198.1 or WP_228942435.1 or WP_228943084.1 | -
SPMDabc: Spermidine transport via ABC system | ATP [cytosol] + H2O [cytosol] + Spermidine [extracellular space] → ADP [cytosol] + H+ [cytosol] + Phosphate [cytosol] + Spermidine [cytosol] | several | 3.6.3.31 | WP_228941793.1 or WP_228941795.1 | -
SUCRabcpp_syn: Sucrose ABC transporter (periplasm) | ATP [cytosol] + H2O [cytosol] + Sucrose [periplasm] → ADP [cytosol] + H+ [cytosol] + Phosphate [cytosol] + Sucrose [cytosol] | several | - | WP_056862186.1 and WP_056862187.1 and WP_082499881.1 | -
SUCpts: Sucrose transport via PEP:Pyr PTS | Phosphoenolpyruvate [cytosol] + Sucrose [extracellular space] → Pyruvate [cytosol] + Sucrose 6-phosphate [cytosol] | several | - | WP_056862421.1 | -
SULAabc: Sulfoacetate transport via ABC system | ATP [cytosol] + H2O [cytosol] + Sulfoacetate [extracellular space] → ADP [cytosol] + H+ [cytosol] + Phosphate [cytosol] + Sulfoacetate [cytosol] | several | - | WP_228943059.1 | -
SULabc: Sulfate transport via ABC system | ATP [cytosol] + H2O [cytosol] + Sulfate [extracellular space] → ADP [cytosol] + H+ [cytosol] + Phosphate [cytosol] + Sulfate [cytosol] | several | 3.6.3.25 | WP_228943170.1 or (WP_056864809.1 and WP_228943170.1 and WP_228943171.1 and WP_228943172.1) | -
TARTR_D_Et: D-tartrate transport (transport mechanism unknown - evidence from biolog data) | D-tartrate [extracellular space] ⇌ D-tartrate [cytosol] | several | - | - | -
TAURabc: Taurine transport via ABC system | ATP [cytosol] + H2O [cytosol] + Taurine [extracellular space] → ADP [cytosol] + H+ [cytosol] + Phosphate [cytosol] + Taurine [cytosol] | several | 3.6.3.36 | WP_228943059.1 or (WP_228943059.1 and WP_228943060.1) or (WP_228943059.1 and WP_228943060.1 and WP_228943061.1) | -
THRt2r: L threonine reversible transport via proton symport | H+ [extracellular space] + L-Threonine [extracellular space] → H+ [cytosol] + L-Threonine [cytosol] | several | - | WP_228941103.1 | -
TREabc: Trehalose  transport via ABC system | ATP [cytosol] + H2O [cytosol] + Trehalose [extracellular space] → ADP [cytosol] + H+ [cytosol] + Phosphate [cytosol] + Trehalose [cytosol] | several | - | WP_165699020.1 and WP_228941348.1 and WP_228941349.1 | -
TREpts: Trehalose transport via PEP:Pyr PTS | Phosphoenolpyruvate [cytosol] + Trehalose [extracellular space] → Pyruvate [cytosol] + Alpha,alpha'-Trehalose 6-phosphate [cytosol] | several | 2.7.1.69 | WP_056862421.1 | -
TSULP: Thiosulfate permease | H+ [extracellular space] + Thiosulfate [extracellular space] → H+ [cytosol] + Thiosulfate [cytosol] | several | - | WP_228941800.1 | -
TSULabc: Thiosulfate transport via ABC system | ATP [cytosol] + H2O [cytosol] + Thiosulfate [extracellular space] → ADP [cytosol] + H+ [cytosol] + Phosphate [cytosol] + Thiosulfate [cytosol] | several | 3.6.3.25 | WP_056864809.1 and WP_228943170.1 and WP_228943171.1 and WP_228943172.1 | -
TTRCYCtm: Tetracyline/H+ Antiport | H+ [extracellular space] + Tetracycline [cytosol] → H+ [cytosol] + Tetracycline [extracellular space] | several | - | WP_228942387.1 | -
URAt2: Uracil transport in via proton symport | H+ [extracellular space] + Uracil [extracellular space] → H+ [cytosol] + Uracil [cytosol] | several | - | WP_228941669.1 | -
VALabc: L-valine transport via ABC system | ATP [cytosol] + H2O [cytosol] + L-Valine [extracellular space] → ADP [cytosol] + H+ [cytosol] + Phosphate [cytosol] + L-Valine [cytosol] | several | - | WP_056865031.1 or WP_056903546.1 or (WP_082503315.1 and WP_228941545.1 and WP_228941546.1) | -
XYLabc: D-xylose transport via ABC system | ATP [cytosol] + H2O [cytosol] + D-Xylose [extracellular space] → ADP [cytosol] + H+ [cytosol] + Phosphate [cytosol] + D-Xylose [cytosol] | several | - | WP_228941770.1 or (WP_056862771.1 and WP_228943337.1) | -
ZNabc: Zinc transport via ABC system | ATP [cytosol] + H2O [cytosol] + Zinc [extracellular space] → ADP [cytosol] + H+ [cytosol] + Phosphate [cytosol] + Zinc [cytosol] | several | 3.6.3.5 | WP_056864374.1 or WP_056903903.1 or WP_228941716.1 or (WP_056903903.1 and WP_228942579.1) or (WP_056863723.1 and WP_056903903.1 and WP_228942580.1) | -
r0963: Facilitated diffusion | Folate [extracellular space] → Folate [cytosol] | several | - | - | -
CAt4: Calcium transport inout via proton antiporter | Calcium [cytosol] + H+ [extracellular space] → Calcium [extracellular space] + H+ [cytosol] | several | - | WP_056863753.1 | -
CITt14: Citrate transport in via Ca complex | Calcium [extracellular space] + Citrate [extracellular space] + H+ [extracellular space] → Calcium [cytosol] + Citrate [cytosol] + H+ [cytosol] | several | - | - | -
CHLabc: Choline transport via ABC system | ATP [cytosol] + Choline [extracellular space] + H2O [cytosol] → ADP [cytosol] + Choline [cytosol] + H+ [cytosol] + Phosphate [cytosol] | several | - | WP_228941414.1 or WP_228941415.1 or (WP_228941414.1 and WP_228941415.1) or (WP_082500385.1 and WP_200919156.1 and WP_228941604.1) | -
CHLabc_rev: T00114b | ATP [cytosol] + Choline [cytosol] + H2O [cytosol] → ADP [cytosol] + Choline [extracellular space] + H+ [cytosol] + Phosphate [cytosol] | several | - | WP_082500385.1 and WP_200919156.1 and WP_228941604.1 | -
COBALTt5: Cobalt (Co+2) transport via diffusion (extracellular to cytoplasm) | Co2+ [cytosol] ⇌ Co2+ [extracellular space] | several | - | WP_162242278.1 or WP_228943510.1 | -
COabc: Cobalt transport via ABC system | ATP [cytosol] + Co2+ [extracellular space] + H2O [cytosol] → ADP [cytosol] + Co2+ [cytosol] + H+ [cytosol] + Phosphate [cytosol] | several | - | WP_056863773.1 or WP_228941716.1 | -
Cuabc: Copper transport via ABC system | ATP [cytosol] + Copper [extracellular space] + H2O [cytosol] → ADP [cytosol] + Copper [cytosol] + H+ [cytosol] + Phosphate [cytosol] | several | 3.6.3.4 | WP_056863401.1 | -
Cut1: Copper export via ATPase | ATP [cytosol] + Copper [cytosol] + H2O [cytosol] → ADP [cytosol] + Copper [extracellular space] + H+ [cytosol] + Phosphate [cytosol] | several | 3.6.3.4 | WP_056863401.1 or WP_056863582.1 or WP_228941953.1 | -
MOBDabc: Molybdate transport via ABC system | ATP [cytosol] + H2O [cytosol] + Molybdate [extracellular space] → ADP [cytosol] + H+ [cytosol] + Molybdate [cytosol] + Phosphate [cytosol] | several | 3.6.3.29 | WP_056862290.1 or WP_056864857.1 or (WP_228941342.1 and WP_228941343.1 and WP_228941344.1) | -
MOBDabc_rev: T06232b | ATP [cytosol] + H2O [cytosol] + Molybdate [cytosol] → ADP [cytosol] + H+ [cytosol] + Molybdate [extracellular space] + Phosphate [cytosol] | several | 3.6.3.29 | WP_228941342.1 and WP_228941343.1 and WP_228941344.1 | -
RIBabc: D-ribose transport via ABC system | ATP [cytosol] + H2O [cytosol] + D-Ribose [extracellular space] → ADP [cytosol] + H+ [cytosol] + Phosphate [cytosol] + D-Ribose [cytosol] | several | 3.6.3.17 | WP_228941227.1 or (WP_056903562.1 and WP_200920153.1 and WP_228941350.1) or (WP_228941092.1 and WP_228941226.1 and WP_228941227.1) or (WP_228941226.1 and WP_228941227.1 and WP_228941362.1) or (WP_165699020.1 and WP_228941347.1 and WP_228941348.1 and WP_228941349.1) | -
RIBabc1: D ribose transport out via ABC system | ATP [cytosol] + H2O [cytosol] + D-Ribose [cytosol] → ADP [cytosol] + H+ [cytosol] + Phosphate [cytosol] + D-Ribose [extracellular space] | several | - | WP_228941092.1 and WP_228941226.1 and WP_228941227.1 | -